Ascorbate and aldarate metabolism - Rhizobium etli CFN 42
KEGG pathway ret00053
Organism: Rhizobium etli CFN 42 (Prokaryotes > Bacteria > Alphaproteobacteria > Rhizobium)
Genes are placed on KEGG's reference pathway by orthology. The organism may not use every step.
Class: Metabolism > Carbohydrate metabolism

[UDP-GlcA/GalA biosynthesis, UDP-Glc => UDP-GlcA => UDP-GalA (module M00999, complete in this genome)]
1. UDP-glucose => UDP-glucuronate. UDP-glucose + H2O + 2 NAD+ <=> UDP-glucuronate + 2 NADH + 2 H+ (R00286, EC 1.1.1.22). Catalysed by UDPglucose 6-dehydrogenase: rkpK (RHE_CH03238).
2. UDP-glucuronate <=> UDP-D-galacturonate (R01385, EC 5.1.3.6). Catalysed by UDP-glucuronate 4-epimerase: lpsL (RHE_CH03247).

[Further reactions]
- L-Gulonate <=> L-Gulono-1,4-lactone. L-Gulono-1,4-lactone + H2O <=> L-Gulonate (R02933, EC 3.1.1.17). Catalysed by gluconolactonase: RHE_CH03704, RHE_PC00140, RHE_PF00485.
- L-Galactose => L-Galactono-1,4-lactone. L-Galactose + NAD+ <=> L-Galactono-1,4-lactone + NADH + H+ (R07675, EC 1.1.1.122). Catalysed by D-threo-aldose 1-dehydrogenase: RHE_CH00494, RHE_PF00418.
- D-Glucuronolactone <=> D-Glucarate. D-Glucuronolactone + NAD+ + 2 H2O <=> D-Glucarate + NADH + H+ (R02957, EC 1.2.1.3). Catalysed by aldehyde dehydrogenase (NAD+): RHE_PF00338, RHE_PF00359.
- 5-Dehydro-4-deoxy-D-glucarate <=> 2,5-Dioxopentanoate. 5-Dehydro-4-deoxy-D-glucarate <=> 2,5-Dioxopentanoate + H2O + CO2 (R02279, EC 4.2.1.41). Catalysed by 5-dehydro-4-deoxyglucarate dehydratase: RHE_CH02057.
- 2,5-Dioxopentanoate <=> 2-Oxoglutarate. 2,5-Dioxopentanoate + NADP+ + H2O <=> 2-Oxoglutarate + NADPH + H+ (R00264, EC 1.2.1.26, 1.2.1.3). Catalysed by aldehyde dehydrogenase (NAD+): RHE_PF00338, RHE_PF00359; 2,5-dioxopentanoate dehydrogenase: RHE_PF00534.
- D-Galacturonate => D-Galactaro-1,5-lactone. D-Galacturonate + NAD+ <=> D-Galactaro-1,5-lactone + NADH + H+ (R10841, EC 1.1.1.203). Catalysed by uronate dehydrogenase: RHE_PF00236.
- L-Arabinonate <=> 2-Dehydro-3-deoxy-L-arabinonate. L-Arabinonate <=> 2-Dehydro-3-deoxy-L-arabinonate + H2O (R02522, EC 4.2.1.25). Catalysed by L-arabonate dehydrase: ilvDch2 (RHE_CH03160).
- 3-Dehydro-L-gulonate => 3-Dehydro-L-gulonate 6-phosphate. 3-Dehydro-L-gulonate + ATP <=> 3-Dehydro-L-gulonate 6-phosphate + ADP (R07127, EC 2.7.1.53). Catalysed by L-xylulokinase: lyxX (RHE_PB00071).

[Modules complete in this genome]
- UDP-GlcA/GalA biosynthesis, UDP-Glc => UDP-GlcA => UDP-GalA (M00999)
